Reactions with no subsystem in Homo sapiens
Subsystem of model (MSBIDynamics/HMPV-Host-VBOF), a genome-scale metabolic model of Homo sapiens. It holds 5 reactions and 3 genes.

1. Carboxylic acid dissociation
   CO2 + H2O ⇌ Carbonic acid  (mitochondria)
   Genes: CA5B or CA5A
   MetaNetX MNXR138493

2. Carboxylic acid dissociation, mitochondrial
   H+ + Bicarbonate ⇌ Carbonic acid  (mitochondria)
   MetaNetX MNXR138494

3. Carboxylic acid dissociation
   H+ + Bicarbonate ⇌ Carbonic acid  (cytosol)
   MetaNetX MNXR138494

4. Peroxidase (multiple substrates), EC 1.11.1.7, 1.11.1.21, 1.11.1.6
   Hydrogen peroxide + Methanol → Formaldehyde + 2 H2O  (lysosome)
   Genes: MPO
   Rhea 30691, 30692; KEGG R00602; MetaNetX MNXR103159

5. biomass_hbec
   0.396559 L-Alanine + 0.0114991 Lysophosphatidic acid (homo sapiens) + 0.0486641 AMP + 0.325725 L-Arginine + 0.215408 L-Asparagine + 0.282759 L-Aspartate + 25.1735 ATP + 0.020931 Chsterol c + 0.0423732 CMP + 0.127154 L-Cysteine + 0.0036682 Diacylglycerol (homo sapiens) + 0.0214953 DAMP + 0.0149374 DCMP + 0.0149374 DGMP + 0.0214953 DTMP + 0.280437 L-Glutamine + 0.424429 L-Glutamate + 0.366948 Glycine + 0.0437109 GMP + 25.1735 H2O + 0.00485078 Hexadecanoate (n-C16:0) + 0.00122229 Hexadecenoate (n-C16:1) + 0.153863 L-Histidine + 0.259535 L-Isoleucine + 0.580614 L-Leucine + 0.351852 L-Lysine + 0.126574 L-Methionine + 0.00473671 Octadecanoate (n-C18:0) + 0.00385312 Octadecenoate (n-C18:1) + 0.00374169 Phosphatidylinositol (homo sapiens) + 0.0315271 Phosphatidylcholine (homo sapiens) + 0.0211071 Phosphatidylethanolamine (homo sapiens) + 0.00891802 Phosphatidylglycerol (homo sapiens) + 0.214247 L-Phenylalanine + 0.346627 L-Proline + 0.00102465 Phosphatidylserine (homo sapiens) + 0.476684 L-Serine + 0.00704971 Sphingomyelin (homo sapiens) + 0.00274244 Triacylglycerol (homo sapiens) + 0.303661 L-Threonine + 0.0696737 L-Tryptophan + 0.00136164 Tetradecanoate (n-C14:0) + 0.156185 L-Tyrosine + 0.0460248 UMP + 0.347207 L-Valine → 25.1735 ADP + 25.1735 H+ + 25.1735 Phosphate  (cytosol)

Genes: CA5B, CA5A, MPO